Glycine, serine and threonine metabolism in Blautia wexlerae (metagenomic species pangenome msp_0076)
Subsystem of Gut microbiome atlas model msp_0076, a genome-scale metabolic model of Blautia wexlerae (metagenomic species pangenome msp_0076). It holds 20 reactions.
The model file names no subsystems; reactions are grouped by the subsystem or pathway that their identifiers have in BiGG, VMH, KEGG or MetaCyc, so a group may be only a fragment of its pathway.

1. ATP:L-aspartate 4-phosphotransferase (rxn00337), EC 2.7.2.4
   ATP + L-Aspartate + H+ ⇌ ADP + 4-Phospho-L-aspartate  (cytosol)

2. L-Aspartate-4-semialdehyde:NADP+ oxidoreductase (phosphorylating) (rxn01643), EC 1.2.1.11
   NADP + Phosphate + L-Aspartate4-semialdehyde ⇌ NADPH + 4-Phospho-L-aspartate  (cytosol)

3. L-O-Phosphoserine phosphohydrolase (rxn00420), EC 3.1.3.3
   H2O + phosphoserine → Phosphate + L-Serine + H+  (cytosol)

4. L-serine ammonia-lyase (rxn00165), EC 4.2.1.13, 4.3.1.15, 4.3.1.17, 4.3.1.19
   L-Serine → NH3 + Pyruvate  (cytosol)

5. 5,10-Methylenetetrahydrofolate:glycine hydroxymethyltransferase (rxn00692), EC 2.1.2.1
   H2O + Glycine + 5-10-Methylenetetrahydrofolate ⇌ L-Serine + Tetrahydrofolate  (cytosol)

6. L-Serine hydro-lyase (adding indoleglycerol-phosphate) (rxn01964), EC 4.2.1.20
   L-Serine + Indoleglycerol phosphate → H2O + L-Tryptophan + Glyceraldehyde3-phosphate  (cytosol)

7. CDPdiacylglycerol:L-serine 3-O-phosphatidyltransferase (rxn06044), EC 2.7.8.8
   L-Serine + CDP-diacylglycerol → CMP + H+ + ps_BS  (cytosol)

8. L-Cystathionine Lysteine-lyase (deaminating) (rxn00742), EC 4.4.1.1
   H2O + Cystathionine ⇌ NH3 + L-Cysteine + 2-Oxobutyrate  (cytosol)

9. L-Threonine:NAD+ oxidoreductase (rxn01068), EC 1.1.1.103
   NADH + H+ + L-2-Amino-acetoacetate → NAD + L-Threonine  (cytosol)

10. L-threonine ammonia-lyase (rxn00737), EC 4.3.1.19
   L-Threonine → NH3 + 2-Oxobutyrate  (cytosol)

11. ATP:L-homoserine O-phosphotransferase (rxn01300), EC 2.7.1.39
   ATP + L-Homoserine → ADP + O-Phospho-L-homoserine  (cytosol)

12. O-Phospho-L-homoserine phospho-lyase (adding water) (rxn01069), EC 4.2.3.1, 4.2.99.2
   H2O + O-Phospho-L-homoserine → Phosphate + H+ + L-Threonine  (cytosol)

13. L-Allothreonine acetaldehyde-lyase (rxn04142), EC 4.1.2.5
   L-Allothreonine → Glycine + Acetaldehyde  (cytosol)

14. S-Adenosyl-L-methionine:glycine methyltransferase (rxn00270), EC 2.1.1.20, 2.1.1.156
   S-Adenosyl-L-methionine + Glycine → S-Adenosyl-homocysteine + H+ + Sarcosine  (cytosol)

15. Glycine:2-oxoglutarate aminotransferase (rxn00275), EC 2.6.1.4
   2-Oxoglutarate + Glycine ⇌ L-Glutamate + Glyoxalate  (cytosol)

16. 3-Phosphoserine:2-oxoglutarate aminotransferase (rxn02914), EC 2.6.1.52
   2-Oxoglutarate + phosphoserine ⇌ L-Glutamate + 3-Phosphonooxypyruvate  (cytosol)

17. L-2,4-diaminobutyrate:2-oxoglutarate 4-aminotransferase (rxn04786), EC 2.6.1.76
   L-Glutamate + L-Aspartate4-semialdehyde ⇌ 2-Oxoglutarate + L-2,4-Diaminobutyrate  (cytosol)

18. L-2,4-diaminobutanoate carboxy-lyase (rxn07465), EC 4.1.1.86
   H+ + L-2,4-Diaminobutyrate → CO2 + 1,3-Propanediamine  (cytosol)

19. 3-Phospho-D-glycerate:NAD+ 2-oxidoreductase (rxn01101), EC 1.1.1.95
   NADH + H+ + 3-Phosphonooxypyruvate → NAD + 3-Phosphoglycerate  (cytosol)

20. L-Threonine acetaldehyde-lyase (rxn00541), EC 4.1.2.5
   Glycine + Acetaldehyde → L-Threonine  (cytosol)